One subsystem of m9-EX_glc__D_e:10.0-EX_glu__L_e:8.33Context_Model (extrevaro/e-merlin), a genome-scale metabolic model of Escherichia coli str. K-12 substr. MG1655: 24 reactions and 22 genes.
The model file names no subsystems; reactions are grouped by the subsystem or pathway that their identifiers have in BiGG, VMH, KEGG or MetaCyc, so a group may be only a fragment of its pathway.

1. Phosphoribosylaminoimidazole carboxylase (mutase rxn), EC 5.4.99.18
   5-amino-1-(5-phospho-D-ribosyl)imidazole-4-carboxylate ⇌ 5-phosphoribosyl-5-carboxyaminoimidazole  (cytosol)
   Genes: purE [b0523]

2. Aspartate carbamoyltransferase, EC 2.1.3.2
   L-Aspartate + Carbamoyl phosphate → N-Carbamoyl-L-aspartate + H+ + Phosphate  (cytosol)
   Genes: pyrB [b4245] or (pyrI [b4244] and pyrB [b4245])

3. Dihydroorotase, EC 3.5.2.3
   (S)-Dihydroorotate + H2O ⇌ N-Carbamoyl-L-aspartate + H+  (cytosol)
   Genes: pyrC [b1062]

4. CTP synthase (glutamine), EC 6.3.4.2
   ATP C10H12N5O13P3 + L-Glutamine + H2O + UTP C9H11N2O15P3 → ADP C10H12N5O10P2 + CTP C9H12N3O14P3 + L-Glutamate + 2 H+ + Phosphate  (cytosol)
   Genes: pyrG [b2780]

5. Dihydoorotic acid dehydrogenase (quinone8)
   (S)-Dihydroorotate + Ubiquinone-8 → Orotate C5H3N2O4 + Ubiquinol-8  (cytosol)
   Genes: pyrD [b0945]

6. Orotate phosphoribosyltransferase, EC 2.4.2.10
   Orotidine 5'-phosphate + Diphosphate ⇌ Orotate C5H3N2O4 + 5-Phospho-alpha-D-ribose 1-diphosphate  (cytosol)
   Genes: pyrE [b3642]

7. Glutamine phosphoribosyldiphosphate amidotransferase, EC 2.4.2.14
   L-Glutamine + H2O + 5-Phospho-alpha-D-ribose 1-diphosphate → L-Glutamate + Diphosphate + 5-Phospho-beta-D-ribosylamine  (cytosol)
   Genes: purF [b2312]

8. Phosphoribosylglycinamide synthase, EC 6.3.4.13
   ATP C10H12N5O13P3 + Glycine + 5-Phospho-beta-D-ribosylamine ⇌ ADP C10H12N5O10P2 + N1-(5-Phospho-D-ribosyl)glycinamide + H+ + Phosphate  (cytosol)
   Genes: purD [b4005]

9. Phosphoribosylglycinamide formyltransferase, EC 2.1.2.2
   10-Formyltetrahydrofolate + N1-(5-Phospho-D-ribosyl)glycinamide ⇌ N2-Formyl-N1-(5-phospho-D-ribosyl)glycinamide + H+ + 5,6,7,8-Tetrahydrofolate  (cytosol)
   Genes: purN [b2500]

10. Phosphoribosylformylglycinamidine synthase, EC 6.3.5.3
   ATP C10H12N5O13P3 + N2-Formyl-N1-(5-phospho-D-ribosyl)glycinamide + L-Glutamine + H2O → ADP C10H12N5O10P2 + 2-(Formamido)-N1-(5-phospho-D-ribosyl)acetamidine + L-Glutamate + H+ + Phosphate  (cytosol)
   Genes: purL [b2557]

11. Phosphoribosylaminoimidazole synthase, EC 6.3.3.1
   ATP C10H12N5O13P3 + 2-(Formamido)-N1-(5-phospho-D-ribosyl)acetamidine → ADP C10H12N5O10P2 + 5-amino-1-(5-phospho-D-ribosyl)imidazole + 2 H+ + Phosphate  (cytosol)
   Genes: purM [b2499]

12. Phosphoribosylaminoimidazole carboxylase, EC 6.3.4.18
   5-amino-1-(5-phospho-D-ribosyl)imidazole + ATP C10H12N5O13P3 + Bicarbonate → 5-phosphoribosyl-5-carboxyaminoimidazole + ADP C10H12N5O10P2 + H+ + Phosphate  (cytosol)
   Genes: purK [b0522]

13. Phosphoribosylaminoimidazolecarboxamide formyltransferase, EC 2.1.2.3
   10-Formyltetrahydrofolate + 5-Amino-1-(5-Phospho-D-ribosyl)imidazole-4-carboxamide ⇌ 5-Formamido-1-(5-phospho-D-ribosyl)imidazole-4-carboxamide + 5,6,7,8-Tetrahydrofolate  (cytosol)
   Genes: purH [b4006]

14. IMP cyclohydrolase, EC 2.1.2.3, 3.5.4.10
   H2O + IMP C10H11N4O8P ⇌ 5-Formamido-1-(5-phospho-D-ribosyl)imidazole-4-carboxamide  (cytosol)
   Genes: purH [b4006]

15. GAR transformylase-T, EC 2.1.2, 2.1.2.-
   ATP C10H12N5O13P3 + Formate + N1-(5-Phospho-D-ribosyl)glycinamide → ADP C10H12N5O10P2 + N2-Formyl-N1-(5-phospho-D-ribosyl)glycinamide + H+ + Phosphate  (cytosol)
   Genes: purT [b1849]

16. Dihydroorotic acid (menaquinone-8)
   (S)-Dihydroorotate + Menaquinone 8 → Menaquinol 8 + Orotate C5H3N2O4  (cytosol)
   Genes: pyrD [b0945]

17. Orotidine-5'-phosphate decarboxylase, EC 4.1.1.23
   H+ + Orotidine 5'-phosphate → CO2 + UMP C9H11N2O9P  (cytosol)
   Genes: pyrF [b1281]

18. Phosphoribosylaminoimidazolesuccinocarboxamide synthase, EC 6.3.2.6
   5-amino-1-(5-phospho-D-ribosyl)imidazole-4-carboxylate + L-Aspartate + ATP C10H12N5O13P3 → (S)-2-[5-Amino-1-(5-phospho-D-ribosyl)imidazole-4-carboxamido]succinate + ADP C10H12N5O10P2 + H+ + Phosphate  (cytosol)
   Genes: purC [b2476]

19. Adenylosuccinate lyase, EC 4.3.2.2
   (S)-2-[5-Amino-1-(5-phospho-D-ribosyl)imidazole-4-carboxamido]succinate ⇌ 5-Amino-1-(5-Phospho-D-ribosyl)imidazole-4-carboxamide + Fumarate  (cytosol)
   Genes: purB [b1131]

20. Adenylsuccinate lyase, EC 4.3.2.2
   N6-(1,2-Dicarboxyethyl)-AMP ⇌ AMP C10H12N5O7P + Fumarate  (cytosol)
   Genes: purB [b1131]

21. Adenylosuccinate synthase, EC 6.3.4.4
   L-Aspartate + GTP C10H12N5O14P3 + IMP C10H11N4O8P → N6-(1,2-Dicarboxyethyl)-AMP + GDP C10H12N5O11P2 + 2 H+ + Phosphate  (cytosol)
   Genes: purA [b4177]

22. GMP reductase, EC 1.7.1.7
   GMP C10H12N5O8P + 2 H+ + NADPH → IMP C10H11N4O8P + NADP+ + Ammonium  (cytosol)
   Genes: guaC [b0104]

23. IMP dehydrogenase, EC 1.1.1.205
   H2O + IMP C10H11N4O8P + NAD+ → H+ + NADH + Xanthosine 5'-phosphate  (cytosol)
   Genes: guaB [b2508]

24. GMP synthase, EC 6.3.5.2
   ATP C10H12N5O13P3 + L-Glutamine + H2O + Xanthosine 5'-phosphate → AMP C10H12N5O7P + L-Glutamate + GMP C10H12N5O8P + 2 H+ + Diphosphate  (cytosol)
   Genes: guaA [b2507]

Subsystem: Purine and Pyrimidine Biosynthesis